Glycolysis / Gluconeogenesis in an organism or community that the file does not name
Subsystem of bin72.mdl (vicru93/Community-scale-metabolic-modelling-in-AD), a genome-scale metabolic model of an organism or community that the file does not name. It holds 15 reactions and 38 genes.
The model file names no subsystems; reactions are grouped by the subsystem or pathway that their identifiers have in BiGG, VMH, KEGG or MetaCyc, so a group may be only a fragment of its pathway.

1. ATP:oxaloacetate carboxy-lyase (transphosphorylating;phosphoenolpyruvate-forming), EC 4.1.1.49
   ATP + Oxaloacetate => ADP + CO2 + Phosphoenolpyruvate  (cytosol)
   Genes: bin72.fa_assembly.RAST.CDS.2134_mRNA and bin72.fa_assembly.RAST.CDS.2134
   Rhea 18620, 18618; KEGG R00341; MetaNetX MNXR103099

2. ATP:pyruvate 2-O-phosphotransferase, EC 2.7.1.40
   ADP + Phosphoenolpyruvate + H+ => ATP + Pyruvate  (cytosol)
   Genes: bin72.fa_assembly.RAST.CDS.357 and bin72.fa_assembly.RAST.CDS.357_mRNA
   Rhea 18160; KEGG R00200; MetaNetX MNXR103371

3. pyruvate:ferredoxin 2-oxidoreductase (CoA-acetylating), EC 1.2.7.-, 1.2.7.1
   CoA + Pyruvate + 2 Oxidizedferredoxin => CO2 + Acetyl-CoA + H+ + 2 Reducedferredoxin  (cytosol)
   Genes: (bin72.fa_assembly.RAST.CDS.2129 and bin72.fa_assembly.RAST.CDS.654) or (bin72.fa_assembly.RAST.CDS.2130 and bin72.fa_assembly.RAST.CDS.653) or (bin72.fa_assembly.RAST.CDS.2129 and bin72.fa_assembly.RAST.CDS.652)
   KEGG R01196; MetaNetX MNXR103066

4. Acetate:CoA ligase (ADP-forming), EC 6.2.1.13
   ADP + Phosphate + Acetyl-CoA => ATP + CoA + Acetate  (cytosol)
   Genes: bin72.fa_assembly.RAST.CDS.2514_mRNA and bin72.fa_assembly.RAST.CDS.2514
   Rhea 15084; KEGG R00229; MetaNetX MNXR106436

5. 2-phospho-D-glycerate hydro-lyase (phosphoenolpyruvate-forming), EC 4.2.1.11
   2-Phospho-D-glycerate <=> H2O + Phosphoenolpyruvate  (cytosol)
   Genes: bin72.fa_assembly.RAST.CDS.2490_mRNA and bin72.fa_assembly.RAST.CDS.2490
   Rhea 10167; KEGG R00658; MetaNetX MNXR97932

6. D-Glyceraldehyde-3-phosphate:NAD+ oxidoreductase(phosphorylating), EC 1.2.1.59, 1.2.1.12
   NAD + Phosphate + Glyceraldehyde3-phosphate <=> NADH + H+ + 1,3-Bisphospho-D-glycerate  (cytosol)
   Genes: bin72.fa_assembly.RAST.CDS.2475 and bin72.fa_assembly.RAST.CDS.247 and bin72.fa_assembly.RAST.CDS.23_mRNA and bin72.fa_assembly.RAST.CDS.23 and bin72.fa_assembly.RAST.CDS.2475_mRNA and bin72.fa_assembly.RAST.CDS.247_mRNA
   Rhea 10303; KEGG R01061; MetaNetX MNXR100040

7. ATP:3-phospho-D-glycerate 1-phosphotransferase, EC 2.7.2.3
   ATP + 3-Phosphoglycerate <=> ADP + 1,3-Bisphospho-D-glycerate  (cytosol)
   Genes: bin72.fa_assembly.RAST.CDS.1852 and bin72.fa_assembly.RAST.CDS.371_mRNA and bin72.fa_assembly.RAST.CDS.1852_mRNA and bin72.fa_assembly.RAST.CDS.371
   Rhea 14804; KEGG R01512; MetaNetX MNXR141087, MNXR102538

8. 3-Phospho-D-glyceroyl phosphate phosphohydrolase, EC 3.6.1.7
   H2O + 1,3-Bisphospho-D-glycerate => Phosphate + H+ + 3-Phosphoglycerate  (cytosol)
   Genes: bin72.fa_assembly.RAST.CDS.2526
   KEGG R01515; MetaNetX MNXR95410, MNXR141892

9. 2-Phospho-D-glycerate 2,3-phosphomutase, EC 5.4.2.11, 5.4.2.12, 5.4.2.1
   2-Phospho-D-glycerate <=> 3-Phosphoglycerate  (cytosol)
   Genes: (bin72.fa_assembly.RAST.CDS.2106_mRNA and bin72.fa_assembly.RAST.CDS.2106) or bin72.fa_assembly.RAST.CDS.2106
   Rhea 15904; KEGG R01518; MetaNetX MNXR133115, MNXR102547

10. Acetaldehyde:NAD+ oxidoreductase, EC 1.2.1.3, 1.2.1.5
   H2O + NAD + Acetaldehyde => NADH + Acetate + 2 H+  (cytosol)
   Genes: bin72.fa_assembly.RAST.CDS.629 and bin72.fa_assembly.RAST.CDS.488 and bin72.fa_assembly.RAST.CDS.629_mRNA and bin72.fa_assembly.RAST.CDS.488_mRNA
   Rhea 25297, 25295; KEGG R00710; MetaNetX MNXR95749

11. D-glyceraldehyde-3-phosphate aldose-ketose-isomerase, EC 5.3.1.1
   Glyceraldehyde3-phosphate <=> Glycerone-phosphate  (cytosol)
   Genes: bin72.fa_assembly.RAST.CDS.1053_mRNA and bin72.fa_assembly.RAST.CDS.1053
   Rhea 18588; KEGG R01015; MetaNetX MNXR104918

12. alpha-D-Glucose 1-phosphate 1,6-phosphomutase, EC 5.4.2.5, 5.4.2.2
   Glucose-1-phosphate <=> D-glucose-6-phosphate  (cytosol)
   Genes: bin72.fa_assembly.RAST.CDS.2747 and bin72.fa_assembly.RAST.CDS.2747_mRNA
   Rhea 23539; KEGG R00959, R08639; MetaNetX MNXR102548, MNXR102528

13. D-glucose-6-phosphate aldose-ketose-isomerase, EC 5.3.1.9
   D-glucose-6-phosphate <=> D-fructose-6-phosphate  (cytosol)
   Genes: bin72.fa_assembly.RAST.CDS.611 and bin72.fa_assembly.RAST.CDS.611_mRNA
   KEGG R00771; MetaNetX MNXR138699

14. Acetaldehyde:NADP+ oxidoreductase, EC 1.2.1.3, 1.2.1.5, 1.2.1.4
   H2O + NADP + Acetaldehyde => NADPH + Acetate + 2 H+  (cytosol)
   Genes: bin72.fa_assembly.RAST.CDS.2083_mRNA and bin72.fa_assembly.RAST.CDS.2083
   Rhea 25301, 25299; KEGG R00711; MetaNetX MNXR95750

15. phosphoglucose mutase, EC 5.4.2.2
   Glucose-1-phosphate <=> 6-O-phosphonato-alpha-D-glucopyranose  (cytosol)
   Genes: bin72.fa_assembly.RAST.CDS.2747 and bin72.fa_assembly.RAST.CDS.2747_mRNA
   KEGG R00959

Genes: bin72.fa_assembly.RAST.CDS.2134_mRNA, bin72.fa_assembly.RAST.CDS.2134, bin72.fa_assembly.RAST.CDS.2514_mRNA, bin72.fa_assembly.RAST.CDS.2514, bin72.fa_assembly.RAST.CDS.357, bin72.fa_assembly.RAST.CDS.357_mRNA, bin72.fa_assembly.RAST.CDS.2475, bin72.fa_assembly.RAST.CDS.247, bin72.fa_assembly.RAST.CDS.23_mRNA, bin72.fa_assembly.RAST.CDS.23, bin72.fa_assembly.RAST.CDS.2475_mRNA, bin72.fa_assembly.RAST.CDS.247_mRNA, bin72.fa_assembly.RAST.CDS.629, bin72.fa_assembly.RAST.CDS.488, bin72.fa_assembly.RAST.CDS.629_mRNA, bin72.fa_assembly.RAST.CDS.488_mRNA, bin72.fa_assembly.RAST.CDS.1053_mRNA, bin72.fa_assembly.RAST.CDS.1053, bin72.fa_assembly.RAST.CDS.1852, bin72.fa_assembly.RAST.CDS.371_mRNA, bin72.fa_assembly.RAST.CDS.1852_mRNA, bin72.fa_assembly.RAST.CDS.371, bin72.fa_assembly.RAST.CDS.2106_mRNA, bin72.fa_assembly.RAST.CDS.2106, bin72.fa_assembly.RAST.CDS.2526, bin72.fa_assembly.RAST.CDS.2490_mRNA, bin72.fa_assembly.RAST.CDS.2490, bin72.fa_assembly.RAST.CDS.2747, bin72.fa_assembly.RAST.CDS.2747_mRNA, bin72.fa_assembly.RAST.CDS.611, bin72.fa_assembly.RAST.CDS.611_mRNA, bin72.fa_assembly.RAST.CDS.2083_mRNA, bin72.fa_assembly.RAST.CDS.2083, bin72.fa_assembly.RAST.CDS.2129, bin72.fa_assembly.RAST.CDS.654, bin72.fa_assembly.RAST.CDS.2130, bin72.fa_assembly.RAST.CDS.653, bin72.fa_assembly.RAST.CDS.652